One subsystem of akk_GCF_018847155.1 (Zhangjyfree/fast-mic-manuscript), a genome-scale metabolic model of an organism or community that the file does not name: 4 reactions and 2 genes.

1. O-Succinylbenzoyl-CoA 1,4-dihydroxy-2-naphthoate-lyase, EC 4.1.3.36
   Succinylbenzoyl-CoA → CoA + 1-4-Dihydroxy-2-naphthoate  (cytosol)
   Genes: NZ_CP072024_1_1439
   KEGG R04150; MetaNetX MNXR102012

2. menaquinone biosynthesis protein-related, EC 2.2.1.9
   H+ + 2-Oxoglutarate + Isochorismate → CO2 + Pyruvate + SHCHC  (cytosol)

3. 4-(2-carboxyphenyl)-4-oxobutanoyl-CoA dehydratase (cyclizing), EC 4.1.3.36
   H+ + Succinylbenzoyl-CoA → H2O + 1,4-Dihydroxy-2-naphthoyl-CoA  (cytosol)
   Genes: NZ_CP072024_1_1439
   KEGG R07263; MetaNetX MNXR110946

4. 2-succinyl-5-enolpyruvyl-6-hydroxy-3-cyclohexene-1-carboxylate synthase, EC 2.2.1.9
   H+ + 2-Oxoglutarate + Isochorismate → CO2 + 2-Succinyl-5-enolpyruvyl-6-hydroxy-3-cyclohexene-1-carboxylate  (cytosol)
   Genes: NZ_CP072024_1_2286
   KEGG R08165; MetaNetX MNXR104329

Subsystem: 2-carboxy-1,4-naphthoquinol biosynthesis